# Phosphatidylethanolamine Biosynthesis PE(18:3(6Z,9Z,12Z)/22:0) (SMP0071775, PW072791)

Organism: Arabidopsis thaliana
Category: Metabolic

## Steps
1. Hydrogen Ion + L-Serine => Ethanolamine + Carbon dioxide; enzyme: serine decarboxylase (EMB1075); EC 4.1.1.-
2. Ethanolamine + Adenosine triphosphate => Adenosine diphosphate + Hydrogen Ion + O-Phosphoethanolamine; enzyme: choline/ethanolamine kinase (CK1); EC 2.7.1.82
3. Cytidine triphosphate + O-Phosphoethanolamine => CDP-Ethanolamine + Pyrophosphate; enzyme: ethanolamine-phosphate cytidylyltransferase (PECT1); EC 2.7.7.14
4. NADH + Dihydroxyacetone phosphate + Hydrogen Ion <=> NAD + Glycerol 3-phosphate; enzyme: glycerol-3-phosphate dehydrogenase [NAD(+)] (GPDHC1); EC 1.1.1.8
5. Transport: Glycerol 3-phosphate [Cytosol] => Glycerol 3-phosphate [Endoplasmic Reticulum]
6. gamma-Linolenoyl-CoA + Glycerol 3-phosphate => Coenzyme A + LPA(18:3(6Z,9Z,12Z)/0:0); enzyme: glycerol-3-phosphate acyltransferase 1 (GPAT1)
7. LPA(18:3(6Z,9Z,12Z)/0:0) + Docosanoyl-CoA => Coenzyme A + PA(18:3(6Z,9Z,12Z)/22:0); enzyme: 1-acyl-sn-glycerol-3-phosphate acyltransferase 2 (LPAT2)
8. Cytidine triphosphate + PA(18:3(6Z,9Z,12Z)/22:0) => CDP-DG(18:3(6Z,9Z,12Z)/22:0) + Pyrophosphate; enzyme: phosphatidate cytidylyltransferase 1 (CDS1)
9. L-Serine + CDP-DG(18:3(6Z,9Z,12Z)/22:0) => Cytidine monophosphate + PS(18:3(6Z,9Z,12Z)/22:0); enzyme: CDP-diacylglycerol--serine O-phosphatidyltransferase (PSS1)
10. PS(18:3(6Z,9Z,12Z)/22:0) => Carbon dioxide + PE(18:3(6Z,9Z,12Z)/22:0); enzyme: phosphatidylserine decarboxylase proenzyme 3 (PSD3)
11. Transport: PE(18:3(6Z,9Z,12Z)/22:0) [Endoplasmic Reticulum] => PE(18:3(6Z,9Z,12Z)/22:0) [Cytosol]
12. Water + PE(18:3(6Z,9Z,12Z)/22:0) => DG(18:3(6Z,9Z,12Z)/22:0/0:0) + O-Phosphoethanolamine; enzyme: non-specific phospholipase C4 (NPC4)
13. CDP-Ethanolamine + DG(18:3(6Z,9Z,12Z)/22:0/0:0) => Cytidine monophosphate + PE(18:3(6Z,9Z,12Z)/22:0); enzyme: choline/ethanolaminephosphotransferase 1 (AAPT1)
14. Water + PE(18:3(6Z,9Z,12Z)/22:0) => Ethanolamine + PA(18:3(6Z,9Z,12Z)/22:0); enzyme: phospholipase D alpha (PLDALPHA1)

## Linked pathways
Phosphatidylcholine Biosynthesis via O-Phosphoethanolamine; Glycolysis via Dihydroxyacetone phosphate

## Proteins
choline/ethanolamine kinase (CK1, Q9M9H6); serine decarboxylase (EMB1075, Q9MA74); phospholipase D alpha (PLDALPHA1, Q38882); phosphatidylserine decarboxylase proenzyme 3 (PSD3, A4GNA8); non-specific phospholipase C4 (NPC4, Q9SRQ7); choline/ethanolaminephosphotransferase 1 (AAPT1, O82567); ethanolamine-phosphate cytidylyltransferase (PECT1, Q9ZVI9); CDP-diacylglycerol--serine O-phosphatidyltransferase (PSS1, F4HXY7); 1-acyl-sn-glycerol-3-phosphate acyltransferase 2 (LPAT2, Q8LG50); phosphatidate cytidylyltransferase 1 (CDS1, O04928); glycerol-3-phosphate dehydrogenase [NAD(+)] (GPDHC1, O22216); glycerol-3-phosphate acyltransferase 1 (GPAT1, Q9SHJ5)

## Metabolites
Adenosine diphosphate; Adenosine triphosphate; CDP-DG(18:3(6Z,9Z,12Z)/22:0); CDP-Ethanolamine; Carbon dioxide; Coenzyme A; Cytidine monophosphate; Cytidine triphosphate; DG(18:3(6Z,9Z,12Z)/22:0/0:0); Dihydroxyacetone phosphate; Docosanoyl-CoA; Ethanolamine; Glycerol 3-phosphate; Hydrogen Ion; L-Serine; LPA(18:3(6Z,9Z,12Z)/0:0); NAD; NADH; O-Phosphoethanolamine; PA(18:3(6Z,9Z,12Z)/22:0); PE(18:3(6Z,9Z,12Z)/22:0); PS(18:3(6Z,9Z,12Z)/22:0); Pyrophosphate; Water; gamma-Linolenoyl-CoA

## Summary
Phosphatidylethanolamines (PE) are a class of phospholipids that incorporate a phosphoric acid headgroup into a diacylglycerol backbone. They are the second most abundant phospholipid in eukaryotic cell membranes, and contrary to phosphatidylcholine, it is concentrated with phosphatidylserine in the cell membrane's inner leaflet. In Arabidopsis thaliana, there exist two phosphatidylethanolamine biosynthesis pathways. The first pathway consists of mainly enzymes localized to either the cytosol or the cell membrane. Cell membrane-localized enzymes in this pathway are not drawn as such for clarity. Instead, they are indicated with a dark green colour and appear to be free floating in the cytosol. This first pathway begins with serine decarboxylase catalyzing the biosynthesis of ethanolamine from serine. It requires pyridoxal 5'-phosphate as a cofactor. Next, choline/ethanolamine kinase, localized to the cell membrane, catalyzes the conversion of ethanolamine to phosphoethanolamine. Then ethanolamine-phosphate cytidylyltransferase, localized to the mitochondria outer membrane, catalyzes the conversion of phosphoethanolamine to CDP-ethanolamine. Last, choline/ethanolaminephosphotransferase, localized to the cell membrane, catalyzes phosphatidylethanolamine CDP-ethanolamine, respectively. The second pathway consists of mainly enzymes localized to the endoplasmic reticulum membrane (also depicted in dark green in the image. Beginning in the cytosol, glycerol-3-phosphate dehydrogenase [NAD(+)] catalyzes the interconversion of glycerone phosphate (from glycolysis) and glycerol 3-phosphate. After glycerol 3-phosphate enters the endoplasmic reticulum, glycerol-3-phosphate acyltransferase esterifies the acyl-group from acyl-CoA to the sn-1 position of glycerol-3-phosphate. Third, 1-acyl-sn-glycerol-3-phosphate acyltransferase 2 catalyzes the conversion of lysophosphatidic acid (LPA or 1-acyl-sn-glycerol 3-phosphate) into phosphatidic acid (PA or 1,2-diacyl-sn-glycerol 3-phosphate) by incorporating an acyl moiety at the 2nd position. Fourth, phosphatidate cytidylyltransferase catalyzes the conversion of a 1,2-diacyl-sn-glycerol 3-phosphate into a CDP-diacylglycerol. It requires a magnesium ion as a cofactor. Fifth, CDP-diacylglycerol--serine O-phosphatidyltransferase catalyzes the synthesis of phosphatidylserine from L-serine and a CDP-diacylglycerol. Last, phosphatidylserine decarboxylase catalyzes the formation of phosphatidylethanolamine from phosphatidylserine. It requires pyruvate as a cofactor.

## References
PMID 21554450, PMID 15772283, PMID 22791820, PMID 23995083, PMID 15147879